KBase model GCF_000953475.1: Alternate Carbon Metabolism
Organism: Methylacidiphilum fumariolicum SolV
4 reactions and 5 genes.
The model file names no subsystems; reactions are grouped by the subsystem or pathway that their identifiers have in BiGG, VMH, KEGG or MetaCyc, so a group may be only a fragment of its pathway.

- Glycolate + Ubiquinone-8 <=> Glyoxalate + Ubiquinol-8 in the cytosol. Glycolate oxidase, encoded by MFUMSOLV_RS05590 and MFUMSOLV_RS07980 and MFUMSOLV_RS07970 and MFUMSOLV_RS07975.
- Glycolate + Menaquinone 8 => Glyoxalate + Menaquinol 8 in the cytosol. Glycolate oxidase, encoded by MFUMSOLV_RS05590 and MFUMSOLV_RS07980 and MFUMSOLV_RS07970 and MFUMSOLV_RS07975.
- Glycolate + 2-Demethylmenaquinone 8 => Glyoxalate + 2-Demethylmenaquinol 8 in the cytosol. Glycolate oxidase, encoded by MFUMSOLV_RS05590 and MFUMSOLV_RS07980 and MFUMSOLV_RS07970 and MFUMSOLV_RS07975.
- Maltose + Maltohexaose <=> D-Glucose + Maltoheptaose in the cytosol. Amylomaltase (maltohexaose) (EC 2.4.1.25), encoded by MFUMSOLV_RS07740.

Genes: MFUMSOLV_RS05590, MFUMSOLV_RS07980, MFUMSOLV_RS07970, MFUMSOLV_RS07975, MFUMSOLV_RS07740